One subsystem of Genome-scale metabolic model of Rhodotorula toruloides (SysBioChalmers/MESBcourse), a genome-scale metabolic model of Rhodotorula toruloides NP11: 33 reactions and 19 genes.

reaction | equation | compartment | EC | gene rule | PMID
mitochondrial alcohol dehydrogenase | acetaldehyde + H+ + NADH => ethanol + NAD | mitochondrion | 1.1.1.1 | RHTO_03062 or RHTO_03098 or RHTO_04708 | -
aldehyde dehydrogenase (2-methylbutanol, NAD) | 2-methylbutanal + H+ + NADH => 2-methylbutanol + NAD | cytoplasm | 1.1.1.-, 1.1.1.1, 1.1.1.284 | RHTO_03062 or RHTO_03098 or RHTO_03559 | -
aldehyde dehydrogenase (2-methylbutanol, NAD) | 2-methylbutanal + H+ + NADH => 2-methylbutanol + NAD | mitochondrion | 1.1.1.1 | RHTO_03062 or RHTO_03098 or RHTO_04708 | -
aldehyde dehydrogenase (2-phenylethanol, NAD) | H+ + NADH + phenylacetaldehyde => 2-phenylethanol + NAD | cytoplasm | 1.1.1.-, 1.1.1.1, 1.1.1.284 | RHTO_03062 or RHTO_03098 or RHTO_03559 | -
aldehyde dehydrogenase (2-phenylethanol, NAD) | H+ + NADH + phenylacetaldehyde => 2-phenylethanol + NAD | mitochondrion | 1.1.1.1 | RHTO_03062 or RHTO_03098 or RHTO_04708 | -
aldehyde dehydrogenase (3-aminopropanal, NAD) | 3-aminopropanal + H2O + NAD => beta-alanine + 2 H+ + NADH | cytoplasm | 1.2.1.3 | RHTO0S_21e01882g or RHTO_04310 or RHTO_04425 or RHTO_05680 or RHTO_05838 | -
aldehyde dehydrogenase (isoamyl alcohol, NAD) | 3-methylbutanal + H+ + NADH => isoamylol + NAD | cytoplasm | 1.1.1.-, 1.1.1.1, 1.1.1.284 | RHTO_03062 or RHTO_03098 or RHTO_03559 | -
aldehyde dehydrogenase (isoamyl alcohol, NAD) | 3-methylbutanal + H+ + NADH => isoamylol + NAD | mitochondrion | 1.1.1.1 | RHTO_03062 or RHTO_03098 or RHTO_04708 | -
aldehyde dehydrogenase (isobutyl alcohol, NAD) | H+ + isobutyraldehyde + NADH => isobutanol + NAD | cytoplasm | 1.1.1.-, 1.1.1.1, 1.1.1.284 | RHTO_03062 or RHTO_03098 or RHTO_03559 | -
aldehyde dehydrogenase (isobutyl alcohol, NAD) | H+ + isobutyraldehyde + NADH => isobutanol + NAD | mitochondrion | 1.1.1.1 | RHTO_03062 or RHTO_03098 or RHTO_04708 | -
aldehyde dehydrogenase (phenylacetaldehyde, NAD) | H2O + NAD + phenylacetaldehyde => 2 H+ + NADH + phenylacetic acid | cytoplasm | 1.2.1.3 | RHTO_04310 or RHTO_04425 or RHTO_05838 | -
aldehyde dehydrogenase (tryptophol, NAD) | H+ + indol-3-ylacetaldehyde + NADH => NAD + tryptophol | cytoplasm | 1.1.1.-, 1.1.1.1, 1.1.1.284 | RHTO_03062 or RHTO_03098 or RHTO_03559 | -
aldehyde dehydrogenase (tryptophol, NAD) | H+ + indol-3-ylacetaldehyde + NADH => NAD + tryptophol | mitochondrion | 1.1.1.1 | RHTO_03062 or RHTO_03098 or RHTO_04708 | -
formaldehyde dehydrogenase | formaldehyde + glutathione + NAD => H+ + NADH + S-formylglutathione | cytoplasm | 1.1.1.-, 1.1.1.1, 1.1.1.284 | RHTO_03559 | -
succinate-semialdehyde dehydrogenase (NADP) | H2O + NADP(+) + succinic semialdehyde => 2 H+ + NADPH + succinate | cytoplasm | 1.2.1.16 | RHTO_02062 or RHTO_04425 | -
2-aminoadipate transaminase | 2-oxoadipic acid + L-glutamate <=> 2-oxoglutarate + L-2-aminoadipate | cytoplasm | 2.6.1.39, 2.6.1.57, 2.6.1.7 | RHTO_07353 | -
aspartate transaminase | 2-oxoglutarate + L-aspartate <=> L-glutamate + oxaloacetate | cytoplasm | 2.6.1.1 | RHTO_00425 or RHTO_01027 | -
histidinol-phosphate transaminase | 3-(imidazol-4-yl)-2-oxopropyl dihydrogen phosphate + L-glutamate => 2-oxoglutarate + L-histidinol phosphate | cytoplasm | 2.6.1.9 | RHTO_06254 | -
L-erythro-4-hydroxyglutamate:2-oxoglutarate aminotransferase | 2-oxoglutarate + erythro-4-hydroxy-L-glutamic acid => 4-hydroxy-2-oxoglutarate + L-glutamate | cytoplasm | 2.6.1.1 | RHTO_00425 or RHTO_01027 | -
phenylalanine transaminase | 2-oxoglutarate + L-phenylalanine <=> keto-phenylpyruvate + L-glutamate | cytoplasm | 2.6.1.39, 2.6.1.57 | RHTO_00143 or RHTO_01136 or RHTO_07034 | -
phenylalanine transaminase | L-phenylalanine + pyruvate <=> keto-phenylpyruvate + L-alanine | cytoplasm | 2.6.1.57, 2.6.1.7 | RHTO_07034 | -
tryptophan transaminase | keto-phenylpyruvate + L-tryptophan => indole-3-pyruvate + L-phenylalanine | cytoplasm | 2.6.1.57, 2.6.1.7 | RHTO_07034 | -
tyrosine transaminase | 3-(4-hydroxyphenyl)pyruvate + L-alanine <=> L-tyrosine + pyruvate | cytoplasm | 2.6.1.57, 2.6.1.7 | RHTO_07034 | -
tyrosine transaminase | 3-(4-hydroxyphenyl)pyruvate + L-glutamate <=> 2-oxoglutarate + L-tyrosine | cytoplasm | 2.6.1.39, 2.6.1.57 | RHTO_00143 or RHTO_01136 or RHTO_07034 | -
tryptophan transaminase | 2-oxoglutarate + L-tryptophan => indole-3-pyruvate + L-glutamate | cytoplasm | 2.6.1.39, 2.6.1.57 | RHTO_00143 or RHTO_01136 or RHTO_07034 | -
alcohol dehydrogenase (ethanol to acetaldehyde) | ethanol + NAD => acetaldehyde + H+ + NADH | cytoplasm | 1.1.1.1 | RHTO_00513 or RHTO_00517 or RHTO_03062 or RHTO_03098 | -
alcohol dehydrogenase, (acetaldehyde to ethanol) | acetaldehyde + H+ + NADH => ethanol + NAD | cytoplasm | 1.1.1.1 | RHTO_03062 or RHTO_03098 | -
acetaldehyde dehydrogenase | acetaldehyde + H2O + NAD => acetate + H+ + NADH | cytoplasm | 1.2.1.3 | RHTO0S_21e01882g or RHTO_02062 or RHTO_04310 or RHTO_04425 or RHTO_05680 or RHTO_05838 | -
aspartate transaminase | L-glutamate + oxaloacetate => 2-oxoglutarate + L-aspartate | mitochondrion | 2.6.1.1 | RHTO_01027 | -
L-erythro-4-hydroxyglutamate:2-oxoglutarate aminotransferase | 2-oxoglutarate + erythro-4-hydroxy-L-glutamic acid => 4-hydroxy-2-oxoglutarate + L-glutamate | mitochondrion | 2.6.1.1 | RHTO_01027 | -
aspartate transaminase | 2-oxoglutarate + L-aspartate <=> L-glutamate + oxaloacetate | peroxisome | 2.6.1.1 | RHTO_00425 or RHTO_01027 | -
tyrosine transaminase | 3-(4-hydroxyphenyl)pyruvate + L-glutamate => 2-oxoglutarate + L-tyrosine | peroxisome | 2.6.1.1 | RHTO_00425 or RHTO_01027 | -
L-erythro-4-hydroxyglutamate:2-oxoglutarate aminotransferase | 2-oxoglutarate + erythro-4-hydroxy-L-glutamic acid => 4-hydroxy-2-oxoglutarate + L-glutamate | peroxisome | 2.6.1.1 | RHTO_00425 or RHTO_01027 | -

Subsystem: Tyrosine metabolism